SR_RA (itsamit/BovineGut): Starch and sucrose metabolism
Organism: an organism or community that the file does not name
24 reactions and 25 genes.
The model file names no subsystems; reactions are grouped by the subsystem or pathway that their identifiers have in BiGG, VMH, KEGG or MetaCyc, so a group may be only a fragment of its pathway.

1. maltose glucohydrolase, EC 3.2.1.20
   Maltose + H2O → 2 D-Glucose  (c0sr)
   Genes: fig|6666666.1104745.peg.2001

2. Amylomaltase (maltotetraose), EC 2.4.1.25, 2.4.1.8, 3.2.1.20
   Maltotetraose + Maltose ⇌ Maltopentaose + D-Glucose  (c0sr)
   Genes: fig|6666666.1104745.peg.2622

3. Amylomaltase (maltopentaose), EC 2.4.1.25, 2.4.1.8, 3.2.1.20
   Maltose + Maltopentaose ⇌ Maltohexaose + D-Glucose  (c0sr)
   Genes: fig|6666666.1104745.peg.2622

4. Amylomaltase (maltotriose), EC 2.4.1.25, 2.4.1.8, 3.2.1.20
   Amylotriose + Maltose ⇌ D-Glucose + Maltotetraose  (c0sr)
   Genes: fig|6666666.1104745.peg.2622

5. Maltose alpha-D-glucosylmutase, EC 5.4.99.16
   Maltose ⇌ TRHL  (c0sr)
   Genes: fig|6666666.1104745.peg.567

6. ATP alpha D glucose 1 phosphate adenylyltransferase, EC 2.7.7.27
   Glucose-1-phosphate + ATP ⇌ ADPglucose + PPi  (c0sr)
   Genes: (fig|6666666.1104745.peg.2617) and (fig|6666666.1104745.peg.2618)

7. UDPglucuronate 4-epimerase, EC 5.1.3.6
   UDPglucuronate ⇌ UDPgalacturonate  (c0sr)
   Genes: fig|6666666.1104745.peg.564

8. 3 phospho D glyceroyl phosphate alpha D glucose 1 phosphate 6 phosphotransferase, EC 2.7.1.106
   H+ + Glucose-1-phosphate + 1,3-Bisphospho-D-glycerate ⇌ alpha-D-glucose-1,6-biphosphate + 3-Phosphoglycerate  (c0sr)
   Genes: fig|6666666.1104745.peg.1964 or fig|6666666.1104745.peg.2114

9. Sucrose 6-phosphate fructohydrolase, EC 3.2.1.26
   H2O + 6-Phosphosucrose ⇌ D-glucose-6-phosphate + D-Fructose  (c0sr)
   Genes: fig|6666666.1104745.peg.216

10. GTP:alpha-D-glucose-1-phosphate guanylyltransferase, EC 2.7.7.34
   GTP + Glucose-1-phosphate ⇌ GDP-glucose + PPi  (c0sr)
   Genes: fig|6666666.1104745.peg.2171

11. ATP alpha D glucose 1 phosphate adenylyltransferase, EC 2.7.7.27
   Glucose-1-phosphate + ATP ⇌ ADPglucose + PPi  (c0ra)
   Genes: (fig|6666666.1104744.peg.270) and (fig|6666666.1104744.peg.269)

12. 1,4-beta-D-Glucan glucohydrolase, EC 3.2.1.74
   Celloheptaose + H2O ⇌ Cellohexaose + D-Glucose  (c0ra)
   Genes: fig|6666666.1104744.peg.2812 or fig|6666666.1104744.peg.1493 or fig|6666666.1104744.peg.939

13. Amylomaltase (maltotetraose), EC 2.4.1.25, 2.4.1.8, 3.2.1.20
   Maltose + Maltotetraose ⇌ Maltopentaose + D-Glucose  (c0ra)
   Genes: fig|6666666.1104744.peg.310

14. cellotriose glucohydrolase, EC 3.2.1.74
   Cellotriose + H2O ⇌ CELB + D-Glucose  (c0ra)
   Genes: fig|6666666.1104744.peg.1493 or fig|6666666.1104744.peg.939 or fig|6666666.1104744.peg.2812

15. 1,4-beta-D-Glucan glucohydrolase, EC 3.2.1.74
   Cellopentaose + H2O ⇌ Cellotetraose + D-Glucose  (c0ra)
   Genes: fig|6666666.1104744.peg.2812 or fig|6666666.1104744.peg.939 or fig|6666666.1104744.peg.1493

16. Amylomaltase (maltopentaose), EC 2.4.1.25, 2.4.1.8, 3.2.1.20
   Maltose + Maltopentaose ⇌ Maltohexaose + D-Glucose  (c0ra)
   Genes: fig|6666666.1104744.peg.310

17. Amylomaltase (maltotriose), EC 2.4.1.25, 2.4.1.8, 3.2.1.20
   Maltose + Amylotriose ⇌ D-Glucose + Maltotetraose  (c0ra)
   Genes: fig|6666666.1104744.peg.310

18. 1,4-beta-D-Glucan glucohydrolase, EC 3.2.1.74
   H2O + Cellotetraose ⇌ D-Glucose + Cellotriose  (c0ra)
   Genes: fig|6666666.1104744.peg.2812 or fig|6666666.1104744.peg.939 or fig|6666666.1104744.peg.1493

19. Dextrin 6-alpha-D-glucanohydrolase, EC 3.2.1.33
   Starch + H2O ⇌ Amylose + D-Glucose  (c0ra)
   Genes: fig|6666666.1104744.peg.3077 or fig|6666666.1104744.peg.2866

20. 1,4-beta-D-Glucan glucohydrolase, EC 3.2.1.74
   H2O + Cellohexaose ⇌ D-Glucose + Cellopentaose  (c0ra)
   Genes: fig|6666666.1104744.peg.1493 or fig|6666666.1104744.peg.939 or fig|6666666.1104744.peg.2812

21. cellobiose glucohydrolase, EC 3.2.1.21
   H2O + CELB → 2 beta-D-Glucose  (c0ra)
   Genes: fig|6666666.1104744.peg.3054 or fig|6666666.1104744.peg.1956 or fig|6666666.1104744.peg.3147

22. cellobiose glucohydrolase, EC 3.2.1.21, 3.2.1.74
   H2O + CELB → 2 D-Glucose  (c0ra)
   Genes: fig|6666666.1104744.peg.3147 or fig|6666666.1104744.peg.1956 or fig|6666666.1104744.peg.3054 or fig|6666666.1104744.peg.1493 or fig|6666666.1104744.peg.939 or fig|6666666.1104744.peg.2812

23. 3 phospho D glyceroyl phosphate alpha D glucose 1 phosphate 6 phosphotransferase, EC 2.7.1.106
   H+ + Glucose-1-phosphate + 1,3-Bisphospho-D-glycerate ⇌ 3-Phosphoglycerate + alpha-D-glucose-1,6-biphosphate  (c0ra)
   Genes: fig|6666666.1104744.peg.2678 or fig|6666666.1104744.peg.460 or fig|6666666.1104744.peg.1779

24. Sucrose 6-phosphate fructohydrolase, EC 3.2.1.26
   H2O + 6-Phosphosucrose ⇌ D-glucose-6-phosphate + D-Fructose  (c0ra)
   Genes: fig|6666666.1104744.peg.703

Genes: fig|6666666.1104745.peg.2001, fig|6666666.1104745.peg.2622, fig|6666666.1104745.peg.567, fig|6666666.1104745.peg.2617, fig|6666666.1104745.peg.2618, fig|6666666.1104745.peg.564, fig|6666666.1104745.peg.1964, fig|6666666.1104745.peg.2114, fig|6666666.1104745.peg.216, fig|6666666.1104745.peg.2171, fig|6666666.1104744.peg.310, fig|6666666.1104744.peg.270, fig|6666666.1104744.peg.269, fig|6666666.1104744.peg.1493, fig|6666666.1104744.peg.939, fig|6666666.1104744.peg.2812, fig|6666666.1104744.peg.3054, fig|6666666.1104744.peg.1956, fig|6666666.1104744.peg.3147, fig|6666666.1104744.peg.2678, fig|6666666.1104744.peg.460, fig|6666666.1104744.peg.1779, fig|6666666.1104744.peg.703, fig|6666666.1104744.peg.3077, fig|6666666.1104744.peg.2866